RNA degradation - Helicobacter pylori Rif2
KEGG pathway hei03018
Organism: Helicobacter pylori Rif2 (Prokaryotes > Bacteria > Campylobacterota > Helicobacter)
Genes are placed on KEGG's reference pathway by orthology. The organism may not use every step.
Only part of this genome's gene assignments is listed here.
Class: Genetic Information Processing > Folding, sorting and degradation

The correct processing, quality control and turnover of cellular RNA molecules are critical to many aspects in the expression of genetic information. In eukaryotes, two major pathways of mRNA decay exist and both pathways are initiated by poly(A) shortening of the mRNA. In the 5' to 3' pathway, this is followed by decapping which then permits the 5' to 3' exonucleolytic degradation of transcripts. In the 3' to 5' pathway, the exosome, a large multisubunit complex, plays a key role. The exosome exists in archaeal cells, too. In bacteria, endoribonuclease E, a key enzyme involved in RNA decay and processing, organizes a protein complex called degradosome. RNase E or R interacts with the phosphate-dependent exoribonuclease polynucleotide phosphorylase, DEAD-box helicases, and additional factors in the RNA-degrading complex.

[Genes]
C730_05230: polyphosphate kinase [K00937; EC 2.7.4.1]
C730_06285: polynucleotide phosphorylase/polyadenylase [K00962; EC 2.7.7.8]
C730_03315: poly(A) polymerase [K00970; EC 2.7.7.19]
eno (C730_00770): enolase [K01689; EC 4.2.1.11]
rho (C730_02845): transcription termination factor Rho [K03628]
dnaK (C730_00535): molecular chaperone DnaK [K04043]
groEL (C730_00045): chaperonin GroEL [K04077; EC 5.6.1.7]
C730_01250: DEAD\/DEAH box helicase [K05592; EC 5.6.2.7]
C730_06350: RNA pyrophosphohydrolase [K08311; EC 3.6.1.-]
C730_06460: ribonuclease R [K12573; EC 3.1.13.1]
